Urea cycle in Streptococcus pneumoniae CDC3059 06
Subsystem of AGORA2 Streptococcus pneumoniae CDC3059 06, a genome-scale metabolic model of Streptococcus pneumoniae CDC3059 06, version 2.01. It holds 4 reactions and 2 genes.

1. L-Glutamate 5-Semialdehyde Dehydratase (Spontaneous) (G5SADs)
   L-Glutamate 5-semialdehyde -> 1-Pyrroline-5-carboxylate + H2O + H+  (cytosol)

2. ornithine carbamoyltransferase (OCBT), EC 2.1.3.3
   Carbamoyl phosphate + Ornithine <-> L-citrulline + H+ + phosphate  (cytosol)
   Genes: 453365.4.1487_21.peg

3. Ornithine Decarboxylase (ORNDC), EC 4.1.1.17
   H+ + Ornithine -> CO2 + Putrescine  (cytosol)

4. Spermidine Synthase (SPMS), EC 2.5.1.16
   S-Adenosylmethioninamine + Putrescine -> 5-Methylthioadenosine + H+ + Spermidine  (cytosol)
   Genes: SP305906_RS11920

Genes: 453365.4.1487_21.peg, SP305906_RS11920